Cardiolipin Biosynthesis CL(8:0/i-13:0/21:0/21:0) (SMP0432694)

Organism: Mus musculus
Category: Metabolite Pathway / Metabolic

Summary
Cardiolipin (CL) is an important component of the inner mitochondrial membrane where it constitutes about 20% of the total lipid composition. It is essential for the optimal function of numerous enzymes that are involved in mitochondrial energy metabolism (Wikipedia). Cardiolipin biosynthesis occurs mainly in the mitochondria, but there also exists an alternative synthesis route for CDP-diacylglycerol that takes place in the endoplasmic reticulum. This second route may supplement this pathway. All membrane-localized enzymes are coloured dark green in the image. First, dihydroxyacetone phosphate (or glycerone phosphate) from glycolysis is used by the cytosolic enzyme glycerol-3-phosphate dehydrogenase [NAD(+)] to synthesize sn-glycerol 3-phosphate. Second, the mitochondrial outer membrane enzyme glycerol-3-phosphate acyltransferase esterifies an acyl-group to the sn-1 position of sn-glycerol 3-phosphate to form 1-acyl-sn-glycerol 3-phosphate (lysophosphatidic acid or LPA). Third, the enzyme 1-acyl-sn-glycerol-3-phosphate acyltransferase converts LPA into phosphatidic acid (PA or 1,2-diacyl-sn-glycerol 3-phosphate) by esterifying an acyl-group to the sn-2 position of the glycerol backbone. PA is then transferred to the inner mitochondrial membrane to continue cardiolipin synthesis. Fourth, magnesium-dependent phosphatidate cytidylyltransferase catalyzes the conversion of PA into CDP-diacylglycerol. Fifth, CDP-diacylglycerol--glycerol-3-phosphate 3-phosphatidyltransferase synthesizes phosphatidylglycerophosphate (PGP). Sixth, phosphatidylglycerophosphatase and protein-tyrosine phosphatase dephosphorylates PGP to form phosphatidylglycerol (PG). Last, cardiolipin synthase catalyzes the synthesis of cardiolipin by transferring a phosphatidyl group from a second CDP-diacylglycerol to PG. It requires a divalent metal cation cofactor.

References
PMID 3027100, PMID 3755721, PMID 3015943, PMID 1721057, PMID 16682971, PMID 16141072